One subsystem of Thermus thermophilus HB8 SEED model (ModelSEED/ProjectNotebooks), a genome-scale metabolic model of Thermus thermophilus HB8: 9 reactions and 10 genes.

- H2O + ADPribose -> AMP + ribose-5-phosphate in the cytosol. ADPribose ribophosphohydrolase (EC 3.6.1.13), encoded by (peg.686) or (peg.920).
- O2 + L-Aspartate -> H2O2 + H+ + Iminoaspartate in the cytosol. L-aspartate oxidase (EC 1.4.3.16), encoded by peg.1096.
- Glycerone-phosphate + Iminoaspartate -> 2 H2O + Phosphate + H+ + Quinolinate in the cytosol. quinolinate synthase (EC 2.5.1.72), encoded by peg.1097.
- 2 H+ + PRPP + Quinolinate -> CO2 + PPi + Nicotinate ribonucleotide in the cytosol. Nicotinate-nucleotide:pyrophosphate phosphoribosyltransferase (EC 2.4.2.19), encoded by peg.1098.
- PPi + Nicotinate ribonucleotide <-> H+ + PRPP + Niacin in the cytosol. Nicotinate D-ribonucleotide:pyrophosphate phosphoribosyltransferase (EC 2.4.2.11), encoded by peg.530.
- ATP + Nicotinate ribonucleotide <-> PPi + Deamido-NAD in the cytosol. ATP:nicotinamide-nucleotide adenylyltransferase (EC 2.7.7.1), encoded by peg.1120.
- ATP + NH3 + Deamido-NAD -> NAD + PPi + AMP in the cytosol. Deamino-NAD+:ammonia ligase (AMP-forming) (EC 6.3.1.5), encoded by peg.1511.
- H2O + ATP + L-Glutamine + Deamido-NAD -> NAD + PPi + AMP + L-Glutamate in the cytosol. Deamido-NAD+:L-glutamine amido-ligase (AMP-forming) (EC 6.3.5.1), encoded by peg.1512.
- H2O + Nicotinamide -> NH3 + Niacin in the cytosol. Nicotinamide amidohydrolase (EC 3.5.1.19), encoded by peg.359.

Subsystem: NAD and NADP cofactor biosynthesis global